Reactions with no subsystem in an organism or community that the file does not name
Subsystem of GCF_964250005.1 (pascalaldo/bigg_models_data), a genome-scale metabolic model of an organism or community that the file does not name. It holds 194 reactions and 8 genes.

1. AMP deaminase
   AMP + H2O => IMP + Ammonia  (cytosol)
   Genes: CLOINNGCF_964250005_15520

2. Anthranilate synthase (NH3)
   Chorismate + Ammonia => Anthranilate + H2O + Pyruvate  (cytosol)
   Genes: CLOINNGCF_964250005_08295

3. Pyruvate acetaldehydetransferase (decarboxylating)
   2 H+ + Pyruvate + Thiamine diphosphate => 2-(alpha-Hydroxyethyl)thiamine diphosphate + CO2  (cytosol)
   Genes: CLOINNGCF_964250005_11640

4. 2-aceto-2-hydroxybutanoate synthase
   2-(alpha-Hydroxyethyl)thiamine diphosphate + 2-Oxobutanoate => (S)-2-Aceto-2-hydroxybutanoate + H+ + Thiamine diphosphate  (cytosol)
   Genes: CLOINNGCF_964250005_11640

5. Biomass reaction
   0.000223 10-Formyltetrahydrofolate + 0.513689 L-Alanine + 0.000223 S-Adenosyl-L-methionine + 0.295792 L-Arginine + 0.241055 L-Asparagine + 0.241055 L-Aspartate + 54.1248 ATP + 0.005205 Calcium + 0.005205 Chloride + 0.000576 Coenzyme A + 0.0001 Co2+ + 0.133508 CTP + 0.000709 Copper + 0.09158 L-Cysteine + 0.026166 DATP + 0.027017 DCTP + 0.027017 DGTP + 0.026166 DTTP + 0.000223 Flavin adenine dinucleotide oxidized + 0.006715 Fe2+ + 0.007808 Iron (Fe3+) + 0.26316 L-Glutamine + 0.26316 L-Glutamate + 0.612638 Glycine + 0.215096 GTP + 48.6015 H2O + 0.094738 L-Histidine + 0.290529 L-Isoleucine + 0.195193 Potassium + 0.450531 L-Leucine + 0.343161 L-Lysine + 0.153686 L-Methionine + 0.008675 Magnesium + 0.000223 5,10-Methylenetetrahydrofolate + 0.000691 Manganese + 0.0001 Menaquinol 8 + 0.001831 Nicotinamide adenine dinucleotide + 0.000447 Nicotinamide adenine dinucleotide phosphate + 0.185265 L-Phenylalanine + 0.221055 L-Proline + 0.000223 Pyridoxal 5'-phosphate + 0.000223 Riboflavin C17H20N4O6 + 0.215792 L-Serine + 0.004338 Sulfate + 0.000223 5,6,7,8-Tetrahydrofolate + 0.000223 Thiamine diphosphate + 0.253687 L-Threonine + 0.056843 L-Tryptophan + 0.137896 L-Tyrosine + 0.1 Undecaprenyl-diphospho-N-acetylmuramoyl-(N-acetylglucosamine)-L-ala-D-glu-meso-2,6-diaminopimeloyl-D-ala-D-ala + 0.144104 UTP + 0.423162 L-Valine + 0.000341 Zinc => 53.95 ADP + 53.95 H+ + 53.9457 Phosphate + 0.773903 Diphosphate  (cytosol)

6. Acetolactate synthase
   2-(alpha-Hydroxyethyl)thiamine diphosphate + Pyruvate => (S)-2-Acetolactate + H+ + Thiamine diphosphate  (cytosol)
   Genes: CLOINNGCF_964250005_11640

7. CTP synthase (NH3)
   ATP + Ammonia + UTP => ADP + CTP + H+ + Phosphate  (cytosol)
   Genes: CLOINNGCF_964250005_00285

8. 1 4 dihydroxy 2 naphthoate octaprenyltransferase
   1,4-Dihydroxy-2-naphthoate + Nicotinamide adenine dinucleotide + All-trans-Octaprenyl diphosphate => 2-Demethylmenaquinone 8 + CO2 + Nicotinamide adenine dinucleotide - reduced + Diphosphate  (cytosol)

9. Aldose 1 epimerase
   D-Galactose <=> Alpha D galactose  (cytosol)

10. Galactokinase
   Alpha D galactose + ATP => ADP + Alpha-D-Galactose 1-phosphate + H+  (cytosol)
   Genes: CLOINNGCF_964250005_14045

11. Glutamine synthetase
   ATP + L-Glutamate + Ammonia => ADP + L-Glutamine + Phosphate  (cytosol)
   Genes: CLOINNGCF_964250005_01225

12. Carboxylic acid dissociation
   H+ + Bicarbonate <=> Carbonic acid  (cytosol)
   Genes: none (spontaneous)
   MetaNetX MNXR138494

13. Hydroxymethylbilane synthase
   H2O + 4 Porphobilinogen => 4 H+ + Hydroxymethylbilane + 4 Ammonia  (cytosol)

14. NADH oxidase, EC 1.6.3.1, 1.6.3.3
   H+ + Nicotinamide adenine dinucleotide - reduced + O2 => Hydrogen peroxide + Nicotinamide adenine dinucleotide  (cytosol)
   Genes: CLOINNGCF_964250005_10520 and CLOINNGCF_964250005_10525
   Rhea 11264, 11265; KEGG R07171; MetaNetX MNXR102010

15. EX_2ameph_e
   2-Aminoethylphosphonate <=>  (extracellular space)

16. 2  Hydroxymethyl phenol exchange
   2 Hydroxymethyl phenol <=>  (extracellular space)

17. 2 Phosphoglycolate exchange
   2-Phosphoglycolate <=>  (extracellular space)

18. 4-Aminobutanoate exchange
   4-Aminobutanoate <=>  (extracellular space)

19. 4-Amino-5-hydroxymethyl-2-methylpyrimidin e exchange
   4-Amino-5-hydroxymethyl-2-methylpyrimidine <=>  (extracellular space)

20. 4-Hydroxy-benzyl alcohol exchange
   4-Hydroxy-benzyl alcohol <=>  (extracellular space)

21. 5-Dehydro-D-gluconate exchange
   5-Dehydro-D-gluconate <=>  (extracellular space)

22. L-alanine-L-glutamate exchange
   L-alanine-L-glutamate <=>  (extracellular space)

23. R  3 Hydroxy 4Z decenic acid exchange
   3 Hydroxy 4Z decenic acid <=>  (extracellular space)

24. R  3 Hydroxydodecanoic acid exchange
   3 Hydroxydodecanoic acid <=>  (extracellular space)

25. L Arabinitol exchange
   L Arabinitol <=>  (extracellular space)

26. Acetaldehyde exchange
   Acetaldehyde <=>  (extracellular space)

27. N-Acetyl-D-glucosamine exchange
   N-Acetyl-D-glucosamine <=>  (extracellular space)

28. N-Acetyl-D-mannosamine exchange
   N-Acetyl-D-mannosamine <=>  (extracellular space)

29. EX actn R LPAREN e RPAREN
   R Acetoin <=>  (extracellular space)

30. Adenine exchange
   Adenine <=>  (extracellular space)

31. Ala L asp L exchange
   Ala L asp L <=>  (extracellular space)

32. Ala L glu L exchange
   Ala L glu L <=>  (extracellular space)

33. EX_ala_L_thr__L_e
   Ala-L-Thr-L <=>  (extracellular space)

34. D-Alanine exchange
   D-Alanine <=>  (extracellular space)

35. L-Alanine exchange
   L-Alanine <=>  (extracellular space)

36. Ala-gln exchange
   Ala-Gln <=>  (extracellular space)

37. Ala-His exchange
   Ala-His <=>  (extracellular space)

38. Ala-leu exchange
   Ala-Leu <=>  (extracellular space)

39. D-Alanyl-D-alanine exchange
   D-Alanyl-D-alanine <=>  (extracellular space)

40. L-alanylglycine exchange
   L-alanylglycine <=>  (extracellular space)

41. N-Acetyl-D-glucosamine(anhydrous)N-Acetylmuramic acid exchange
   N-Acetyl-D-glucosamine(anhydrous)N-Acetylmuramic acid <=>  (extracellular space)

42. L-Arabinose exchange
   L-Arabinose <=>  (extracellular space)

43. Arbutin exchange
   Arbutin <=>  (extracellular space)

44. L-Arginine exchange
   L-Arginine <=>  (extracellular space)

45. L-Ascorbate exchange
   L-Ascorbate <=>  (extracellular space)

46. L-Asparagine exchange
   L-Asparagine <=>  (extracellular space)

47. D-Aspartate exchange
   D-Aspartate <=>  (extracellular space)

48. L-Aspartate exchange
   L-Aspartate <=>  (extracellular space)

49. Beta alanyl L alanine exchange
   Beta alanylL alanine <=>  (extracellular space)

50. Beta alanyl beta alanine exchange
   Beta alanyl beta alanine <=>  (extracellular space)

51. Beta alanyl L glycine exchange
   Beta alanylL glycine <=>  (extracellular space)

52. Beta alanyl L leucine exchange
   Beta alanylL leucine <=>  (extracellular space)

53. Beta Alaninamide exchange
   Beta Alaninamide <=>  (extracellular space)

54. Biotin exchange
   Biotin <=>  (extracellular space)

55. Benzoate exchange
   Benzoate <=>  (extracellular space)

56. Calcium exchange, EC 3.6.3.8
   Calcium <=>  (extracellular space)

57. Exchange reaction for carnosine
   L-Carnosine <=>  (extracellular space)

58. Cellobiose exchange
   Cellobiose <=>  (extracellular space)

59. Cys-Gly exchange
   Cys Gly <=>  (extracellular space)

60. Choline exchange
   Choline <=>  (extracellular space)

61. EX chols LPAREN e RPAREN
   Choline sulfate <=>  (extracellular space)

62. Chorismate exchange
   Chorismate <=>  (extracellular space)

63. Citrate exchange
   Citrate <=>  (extracellular space)

64. Chloride exchange
   Chloride <=>  (extracellular space)

65. CO2 exchange
   CO2 <=>  (extracellular space)

66. EX co LPAREN e RPAREN
   Carbon monoxide <=>  (extracellular space)

67. EX coa LPAREN e RPAREN
   Coenzyme A <=>  (extracellular space)

68. Co2+ exchange
   Co2+ <=>  (extracellular space)

69. Cu2+ exchange
   Copper <=>  (extracellular space)

70. L-Cysteine exchange
   L-Cysteine <=>  (extracellular space)

71. EX_d23hb_e
   2,3-dihydroxybenzoate <=>  (extracellular space)

72. EX_dachi_e
   Diacetylchitobiose <=>  (extracellular space)

73. Deoxy D Ribose exchange
   Deoxyribose <=>  (extracellular space)

74. Ethanesulfonate exchange
   Ethanesulfonate <=>  (extracellular space)

75. Exchange of Flavin adenine dinucleotide oxidized
   Flavin adenine dinucleotide oxidized <=>  (extracellular space)

76. Fe2+ exchange
   Fe2+ <=>  (extracellular space)

77. Fe3+ exchange
   Iron (Fe3+) <=>  (extracellular space)

78. Ferrypyoverdine  P putida KT2440 specific  exchange
   Ferrypyoverdine P putida KT2440 specific <=>  (extracellular space)

79. FMN exchange
   FMN C17H19N4O9P <=>  (extracellular space)

80. EX fol LPAREN e RPAREN
   Folate <=>  (extracellular space)

81. D-Fructose exchange
   D-Fructose <=>  (extracellular space)

82. EX_fuc_e
   L-fuculose <=>  (extracellular space)

83. Beta D-Galactose exchange
   Beta D-Galactose <=>  (extracellular space)

84. D-Galactose exchange
   D-Galactose <=>  (extracellular space)

85. D Galactosamine exchange
   D Galactosamine C6H13NO5 <=>  (extracellular space)

86. Galactitol exchange
   Galactitol <=>  (extracellular space)

87. D-Glucosamine exchange
   D-Glucosamine <=>  (extracellular space)

88. Glycolaldehyde exchange
   Glycolaldehyde <=>  (extracellular space)

89. D-Glucose exchange
   D-Glucose <=>  (extracellular space)

90. EX_glc__aD_e
   Alpha D-glucose <=>  (extracellular space)

91. L-Glutamine exchange
   L-Glutamine <=>  (extracellular space)

92. L-Glutamate exchange
   L-Glutamate <=>  (extracellular space)

93. Gly asn L exchange
   Gly asn L <=>  (extracellular space)

94. Gly asp L exchange
   Gly asp L <=>  (extracellular space)

95. Gly-cys exchange
   Gly-Cys <=>  (extracellular space)

96. Glycine exchange
   Glycine <=>  (extracellular space)

97. EX_gly_gln_e
   Gly-Gln <=>  (extracellular space)

98. Gly glu L exchange
   Gly glu L <=>  (extracellular space)

99. EX_gly_leu_e
   Gly-Leu <=>  (extracellular space)

100. Gly-met exchange
   Gly-Met <=>  (extracellular space)

101. Gly-Phe exchange
   Gly-Phe <=>  (extracellular space)

102. Gly pro L exchange
   Gly pro L C7H12N2O3 <=>  (extracellular space)

103. Gly-tyr exchange
   Gly-Tyr <=>  (extracellular space)

104. Glycine betaine exchange
   Glycine betaine <=>  (extracellular space)

105. Glycerol 3-phosphate exchange
   Glycerol 3-phosphate <=>  (extracellular space)

106. Glycolate exchange
   Glycolate <=>  (extracellular space)

107. EX_glyglygln_e
   Glycine-glycine-glutamine tripeptide <=>  (extracellular space)

108. Reduced glutathione exchange
   Reduced glutathione <=>  (extracellular space)

109. Guanine exchange
   Guanine <=>  (extracellular space)

110. Hydrogen peroxide exchange
   Hydrogen peroxide <=>  (extracellular space)

111. H2O exchange
   H2O <=>  (extracellular space)

112. Hydrogen sulfide exchange
   Hydrogen sulfide <=>  (extracellular space)

113. H+ exchange
   H+ <=>  (extracellular space)

114. EX_ham_e
   Hydroxylamine <=>  (extracellular space)

115. L-Histidine exchange
   L-Histidine <=>  (extracellular space)

116. Hydroquinone exchange
   Hydroquinone <=>  (extracellular space)

117. Hypoxanthine exchange
   Hypoxanthine <=>  (extracellular space)

118. L-Isoleucine exchange
   L-Isoleucine <=>  (extracellular space)

119. Myo-Inositol exchange
   Myo-Inositol <=>  (extracellular space)

120. EX_istfrnA_e
   Iron bound extracellular staphyloferrin A <=>  (extracellular space)

121. EX_istfrnB_e
   Iron bound extracellular staphyloferrin B <=>  (extracellular space)

122. K+ exchange
   Potassium <=>  (extracellular space)

123. L-Lactate exchange
   L-Lactate <=>  (extracellular space)

124. Lactose exchange
   Lactose <=>  (extracellular space)

125. L-Leucine exchange
   L-Leucine <=>  (extracellular space)

126. L-Lysine exchange
   L-Lysine <=>  (extracellular space)

127. EX_lysglugly_e
   Lysine-glutamine-glycine tripeptide <=>  (extracellular space)

128. Alpha Methyl D glucoside exchange
   Alpha Methyl D glucoside <=>  (extracellular space)

129. L-Malate exchange
   L-Malate <=>  (extracellular space)

130. Maltose exchange
   Maltose <=>  (extracellular space)

131. EX malthp LPAREN e RPAREN
   Maltoheptaose <=>  (extracellular space)

132. Maltohexaose exchange
   Maltohexaose <=>  (extracellular space)

133. Maltotriose exchange
   Maltotriose <=>  (extracellular space)

134. D-Mannose exchange
   D-Mannose <=>  (extracellular space)

135. 2(alpha-D-Mannosyl)-D-glycerate exchange
   2(alpha-D-Mannosyl)-D-glycerate <=>  (extracellular space)

136. Beta Methylglucoside exchange
   Beta Methylglucoside <=>  (extracellular space)

137. Methanol exchange
   Methanol <=>  (extracellular space)

138. Met L ala L exchange
   Met L ala L C8H16N2O3S <=>  (extracellular space)

139. D-Methionine exchange
   D-Methionine <=>  (extracellular space)

140. L-Methionine exchange
   L-Methionine <=>  (extracellular space)

141. L Methionine S oxide exchange
   L Methionine S oxide <=>  (extracellular space)

142. L-methionine-R-sulfoxide exchange
   L-methionine-R-sulfoxide <=>  (extracellular space)

143. L-Methionine S-oxide exchange
   L-Methionine Sulfoxide <=>  (extracellular space)

144. Mg exchange
   Magnesium <=>  (extracellular space)

145. Mn2+ exchange
   Manganese <=>  (extracellular space)

146. D-Mannitol exchange
   D-Mannitol <=>  (extracellular space)

147. Methanesulfonate exchange
   Methanesulfonate <=>  (extracellular space)

148. (2R,4S)-2-methyl-2,3,3,4-tetrahydroxytetrahydrofuran exchange
   (2R,4S)-2-methyl-2,3,3,4-tetrahydroxytetrahydrofuran <=>  (extracellular space)

149. Ammonia exchange
   Ammonium <=>  (extracellular space)

150. Nitrite exchange
   Nitrite <=>  (extracellular space)

151. Nitrate exchange
   Nitrate <=>  (extracellular space)

152. O2 exchange
   O2 <=>  (extracellular space)

153. L-Phenylalanine exchange
   L-Phenylalanine <=>  (extracellular space)

154. Protoheme exchange
   Protoheme <=>  (extracellular space)

155. Phosphate exchange
   Phosphate <=>  (extracellular space)

156. (R)-Pantothenate exchange
   (R)-Pantothenate <=>  (extracellular space)

157. Propanoyl phosphate exchange
   Propanoyl phosphate <=>  (extracellular space)

158. EX_ppat_e
   Phosphonate <=>  (extracellular space)

159. L-Proline exchange
   L-Proline <=>  (extracellular space)

160. L-Prolinylglycine exchange
   L-Prolinylglycine <=>  (extracellular space)

161. EX_prohisglu_e
   Proline-histidine-glutamine tripeptide <=>  (extracellular space)

162. Putrescine exchange
   Putrescine <=>  (extracellular space)

163. Pyoverdine  P putida specific  exchange
   Pyoverdine P putida specific <=>  (extracellular space)

164. Raffinose exchange
   Raffinose <=>  (extracellular space)

165. D-Ribose exchange
   D-Ribose <=>  (extracellular space)

166. Riboflavin exchange
   Riboflavin C17H20N4O6 <=>  (extracellular space)

167. EX s LPAREN e RPAREN
   Sulfur <=>  (extracellular space)

168. Salicin exchange
   Salicin <=>  (extracellular space)

169. D-Sorbitol exchange
   D-Sorbitol <=>  (extracellular space)

170. Selenate exchange
   Selenate <=>  (extracellular space)

171. D-Serine exchange
   D-Serine <=>  (extracellular space)

172. L-Serine exchange
   L-Serine <=>  (extracellular space)

173. EX_serglugly_e
   Serine-glutamine-glycine tripeptide <=>  (extracellular space)

174. Selenite exchange
   Selenite <=>  (extracellular space)

175. Sulfate exchange
   Sulfate <=>  (extracellular space)

176. Spermidine exchange
   Spermidine <=>  (extracellular space)

177. EX_stfrnA_e
   Staphyloferrin A <=>  (extracellular space)

178. EX_stfrnB_e
   Staphyloferrin B <=>  (extracellular space)

179. Sucrose exchange
   Sucrose <=>  (extracellular space)

180. Sulfoacetate exchange
   Sulfoacetate <=>  (extracellular space)

181. EX_tgt_e
   Tagatose <=>  (extracellular space)

182. Thiamin exchange
   Thiamin <=>  (extracellular space)

183. L-Threonine exchange
   L-Threonine <=>  (extracellular space)

184. Thymine exchange
   Thymine <=>  (extracellular space)

185. EX_tmam_e
   Trimethylamine <=>  (extracellular space)

186. Trehalose exchange
   Trehalose <=>  (extracellular space)

187. L-Tryptophan exchange
   L-Tryptophan <=>  (extracellular space)

188. L-Tyrosine exchange
   L-Tyrosine <=>  (extracellular space)

189. Uracil exchange
   Uracil <=>  (extracellular space)

190. Urea exchange
   Urea <=>  (extracellular space)

191. L-Valine exchange
   L-Valine <=>  (extracellular space)

192. Xanthine exchange
   Xanthine <=>  (extracellular space)

193. D-Xylose exchange
   D-Xylose <=>  (extracellular space)

194. Zinc exchange
   Zinc <=>  (extracellular space)

Genes: CLOINNGCF_964250005_11640, CLOINNGCF_964250005_15520, CLOINNGCF_964250005_08295, CLOINNGCF_964250005_00285, CLOINNGCF_964250005_14045, CLOINNGCF_964250005_01225, CLOINNGCF_964250005_10520, CLOINNGCF_964250005_10525